One subsystem of AGORA2 Enterococcus faecalis 1448E03, a genome-scale metabolic model of Enterococcus faecalis 1448E03, version 2.01: 11 reactions and 13 genes.

- N6-(1,2-Dicarboxyethyl)-AMP <=> AMP + Fumarate in the cytosol. adenylsuccinate lyase (EC 4.3.2.2), encoded by Q9G_RS13575.
- (S)-2-[5-Amino-1-(5-phospho-D-ribosyl)imidazole-4-carboxamido]succinate <=> 5-Amino-1-(5-Phospho-D-ribosyl)imidazole-4-carboxamide + Fumarate in the cytosol. adenylosuccinate lyase (EC 4.3.2.2), encoded by Q9G_RS13575.
- 10-Formyltetrahydrofolate + 5-Amino-1-(5-Phospho-D-ribosyl)imidazole-4-carboxamide <=> 5-Formamido-1-(5-phospho-D-ribosyl)imidazole-4-carboxamide + 5,6,7,8-Tetrahydrofolate in the cytosol. Phosphoribosylaminoimidazolecarboxamide Formyltransferase (EC 2.1.2.3), encoded by 1151193.3.1651_12.peg.
- H2O + IMP <=> 5-Formamido-1-(5-phospho-D-ribosyl)imidazole-4-carboxamide in the cytosol. IMP Cyclohydrolase (EC 2.1.2.3, 3.5.4.10), encoded by 1151193.3.1651_12.peg.
- L-glutamine + H2O + 5-Phospho-alpha-D-ribose 1-diphosphate => L-glutamate + Diphosphate + 5-Phospho-beta-D-ribosylamine in the cytosol. Glutamine Phosphoribosyldiphosphate Amidotransferase (EC 2.4.2.14), encoded by 1151193.3.1654.peg.
- ATP + Glycine + 5-Phospho-beta-D-ribosylamine => ADP + N1-(5-Phospho-D-ribosyl)glycinamide + H+ + phosphate in the cytosol. phosphoribosylglycinamide synthetase (EC 6.3.4.13), encoded by 1151193.3.1650.peg.
- 10-Formyltetrahydrofolate + N1-(5-Phospho-D-ribosyl)glycinamide => N2-Formyl-N1-(5-phospho-D-ribosyl)glycinamide + H+ + 5,6,7,8-Tetrahydrofolate in the cytosol. phosphoribosylglycinamide formyltransferase, irreversible (EC 2.1.2.2), encoded by 1151193.3.1652_3.peg.
- ATP + N2-Formyl-N1-(5-phospho-D-ribosyl)glycinamide + L-glutamine + H2O => ADP + 2-(Formamido)-N1-(5-phospho-D-ribosyl)acetamidine + L-glutamate + H+ + phosphate in the cytosol. Phosphoribosylformylglycinamidine Synthase (EC 6.3.5.3), encoded by 1151193.3.1655_5.peg or 1151193.3.1656_6.peg or 1151193.3.1657_7.peg.
- ATP + 2-(Formamido)-N1-(5-phospho-D-ribosyl)acetamidine => ADP + 5-amino-1-(5-phospho-D-ribosyl)imidazole + 2 H+ + phosphate in the cytosol. phosphoribosylaminoimidazole synthase (EC 6.3.3.1), encoded by 1151193.3.1653_8.peg.
- 5-amino-1-(5-phospho-D-ribosyl)imidazole + ATP + Bicarbonate => 5-amino-1-(5-phospho-D-ribosyl)imidazole-4-carboxylate + ADP + H+ + phosphate in the cytosol. Phosphoribosylaminoimidazole carboxylase (EC 4.1.1.21), encoded by 1151193.3.1659_9.peg or 1151193.3.1660_22.peg or 1151193.3.1979_9.peg.
- 5-amino-1-(5-phospho-D-ribosyl)imidazole-4-carboxylate + L-aspartate + ATP => (S)-2-[5-Amino-1-(5-phospho-D-ribosyl)imidazole-4-carboxamido]succinate + ADP + H+ + phosphate in the cytosol. phosphoribosylaminoimidazolesuccinocarboxamide synthase (EC 6.3.2.6), encoded by 1151193.3.1658_10.peg.

Subsystem: Purine synthesis